Cardiolipin Biosynthesis CL(8:0/i-13:0/18:0/a-21:0) (SMP0432582)

Organism: Mus musculus
Category: Metabolite Pathway / Metabolic

Description:
Cardiolipin (CL) is an important component of the inner mitochondrial membrane where it constitutes about 20% of the total lipid composition. It is essential for the optimal function of numerous enzymes that are involved in mitochondrial energy metabolism (Wikipedia). Cardiolipin biosynthesis occurs mainly in the mitochondria, but there also exists an alternative synthesis route for CDP-diacylglycerol that takes place in the endoplasmic reticulum. This second route may supplement this pathway. All membrane-localized enzymes are coloured dark green in the image. First, dihydroxyacetone phosphate (or glycerone phosphate) from glycolysis is used by the cytosolic enzyme glycerol-3-phosphate dehydrogenase [NAD(+)] to synthesize sn-glycerol 3-phosphate. Second, the mitochondrial outer membrane enzyme glycerol-3-phosphate acyltransferase esterifies an acyl-group to the sn-1 position of sn-glycerol 3-phosphate to form 1-acyl-sn-glycerol 3-phosphate (lysophosphatidic acid or LPA). Third, the enzyme 1-acyl-sn-glycerol-3-phosphate acyltransferase converts LPA into phosphatidic acid (PA or 1,2-diacyl-sn-glycerol 3-phosphate) by esterifying an acyl-group to the sn-2 position of the glycerol backbone. PA is then transferred to the inner mitochondrial membrane to continue cardiolipin synthesis. Fourth, magnesium-dependent phosphatidate cytidylyltransferase catalyzes the conversion of PA into CDP-diacylglycerol. Fifth, CDP-diacylglycerol--glycerol-3-phosphate 3-phosphatidyltransferase synthesizes phosphatidylglycerophosphate (PGP). Sixth, phosphatidylglycerophosphatase and protein-tyrosine phosphatase dephosphorylates PGP to form phosphatidylglycerol (PG). Last, cardiolipin synthase catalyzes the synthesis of cardiolipin by transferring a phosphatidyl group from a second CDP-diacylglycerol to PG. It requires a divalent metal cation cofactor.

References:
PMID 3027100, PMID 3755721, PMID 3015943, PMID 1721057, PMID 16682971, PMID 16141072